Phosphonate and phosphinate metabolism in Sinorhizobium fredii USDA 257
Subsystem of Path2Models BMID000000142285, a genome-scale metabolic model of Sinorhizobium fredii USDA 257. It holds 6 reactions and 9 genes.
The model assigns no subsystems; reactions are grouped by the KEGG pathway of their KEGG reaction, so a group may be only a fragment of its pathway. Arrows are two-way because the pipeline did not curate directions.

- H2O + hydrogen phosphonatoacetate(2-) <-> H(+) + acetate + phosphate in the intracellular. Phosphonoacetate phosphonohydrolase (EC 3.11.1.2), encoded by USDA257_c06920.
- H(+) + CoA + N-acetyl demethylphosphinothricin <-> acetyl-CoA(4-) + demethyl-phosphinothricin in the intracellular. acetyl-CoA:demethylphosphinothricin N-acetyltransferase (EC 2.3.1.-), encoded by USDA257_c57490.
- H(+) + methylphosphonate + ATP <-> alpha-D-ribose 1-methylphosphonate 5-triphosphate + adenine in the intracellular. RXN0-6732.c (EC 2.7.8.37), encoded by USDA257_c15700 or USDA257_c15710 or USDA257_c15720 or USDA257_c15750.
- 2 H(+) + diphosphate(3-) + alpha-D-ribose 1-methylphosphonate 5-phosphate <-> alpha-D-ribose 1-methylphosphonate 5-triphosphate + H2O in the intracellular. RXN0-6733.c (EC 3.6.1.63), encoded by USDA257_c10420.
- alpha-D-ribose 1-methylphosphonate 5-phosphate <-> kegg_C20440 + methane in the intracellular. alpha-D-Ribose 1-methylphosphonate 5-phosphate <=> alpha-D-Ribose-1,2-cyclic-phosphate-5-phosphate + Methane (EC 4.7.1.1), encoded by USDA257_c15730.
- kegg_C20440 + H2O <-> alpha-D-ribose 1,5-bisphosphate in the intracellular. alpha-D-Ribose-1,2-cyclic-phosphate-5-phosphate + H2O <=> D-Ribose 1,5-bisphosphate (EC 3.1.4.55), encoded by USDA257_c40360.